One subsystem of comModel (ruirnunes/MicrobialCommunity), a genome-scale metabolic model of an organism or community that the file does not name: 12 reactions and 9 genes.
The model file names no subsystems; reactions are grouped by the subsystem or pathway that their identifiers have in BiGG, VMH, KEGG or MetaCyc, so a group may be only a fragment of its pathway.

reaction | equation | compartment | EC | gene rule | PMID
alpha-D-Glucosamine 1-phosphate <=> D-Glucosamine 6-phosphate | C06156_alpha-D-Glucosamine 1-phosphate ⇌ C00352_D-Glucosamine 6-phosphate | cytoplasmic | - | - | -
Acetyl-CoA + alpha-D-Glucosamine 1-phosphate => CoA + N-Acetyl-alpha-D-glucosamine 1-phosphate | C06156_alpha-D-Glucosamine 1-phosphate + C00024_Acetyl-CoA → C00010_CoA + C04501_N-Acetyl-alpha-D-glucosamine 1-phosphate | cytoplasmic | - | Atc_0035_acaldus | -
UTP + N-Acetyl-alpha-D-glucosamine 1-phosphate => Diphosphate + UDP-N-acetyl-alpha-D-glucosamine | C00075_UTP + C04501_N-Acetyl-alpha-D-glucosamine 1-phosphate → C00013_Diphosphate + C00043_UDP-N-acetyl-alpha-D-glucosamine | cytoplasmic | - | Atc_0035_acaldus | -
Phosphoenolpyruvate + UDP-N-acetyl-alpha-D-glucosamine => UDP-N-acetyl-3-(1-carboxyvinyl)-D-glucosamine + Orthophosphate | C00074_Phosphoenolpyruvate + C00043_UDP-N-acetyl-alpha-D-glucosamine → C00009_Orthophosphate + C04631_UDP-N-acetyl-3-(1-carboxyvinyl)-D-glucosamine | cytoplasmic | - | Atc_0357_acaldus | -
UDP-N-acetyl-3-(1-carboxyvinyl)-D-glucosamine + NADPH + H+ => UDP-N-acetylmuramate + NADP+ | C00005_NADPH + C04631_UDP-N-acetyl-3-(1-carboxyvinyl)-D-glucosamine + C00080_H+ → C00006_NADP+ + C01050_UDP-N-acetylmuramate | cytoplasmic | - | Atc_2662_acaldus | -
NADH + H+ + UDP-N-acetyl-3-(1-carboxyvinyl)-D-glucosamine => NAD+ + UDP-N-acetylmuramate | C00004_NADH + C04631_UDP-N-acetyl-3-(1-carboxyvinyl)-D-glucosamine + C00080_H+ → C00003_NAD+ + C01050_UDP-N-acetylmuramate | cytoplasmic | - | Atc_2662_acaldus | -
alpha-D-Glucosamine 1-phosphate <=> D-Glucosamine 6-phosphate | C06156_alpha-D-Glucosamine 1-phosphate ⇌ C00352_D-Glucosamine 6-phosphate | cytoplasmic | - | Afer_1768_aferrooxidans or Afer_0431_aferrooxidans | -
Acetyl-CoA + alpha-D-Glucosamine 1-phosphate => CoA + N-Acetyl-alpha-D-glucosamine 1-phosphate | C06156_alpha-D-Glucosamine 1-phosphate + C00024_Acetyl-CoA → C00010_CoA + C04501_N-Acetyl-alpha-D-glucosamine 1-phosphate | cytoplasmic | - | Afer_1564_aferrooxidans or Afer_1599_aferrooxidans | -
UTP + N-Acetyl-alpha-D-glucosamine 1-phosphate <=> Diphosphate + UDP-N-acetyl-alpha-D-glucosamine | C00075_UTP + C04501_N-Acetyl-alpha-D-glucosamine 1-phosphate ⇌ C00013_Diphosphate + C00043_UDP-N-acetyl-alpha-D-glucosamine | cytoplasmic | - | Afer_1599_aferrooxidans or Afer_1564_aferrooxidans | -
Phosphoenolpyruvate + UDP-N-acetyl-alpha-D-glucosamine => UDP-N-acetyl-3-(1-carboxyvinyl)-D-glucosamine + Orthophosphate | C00074_Phosphoenolpyruvate + C00043_UDP-N-acetyl-alpha-D-glucosamine → C00009_Orthophosphate + C04631_UDP-N-acetyl-3-(1-carboxyvinyl)-D-glucosamine | cytoplasmic | - | Afer_1781_aferrooxidans | -
UDP-N-acetyl-3-(1-carboxyvinyl)-D-glucosamine + NADPH + H+ => UDP-N-acetylmuramate + NADP+ | C00005_NADPH + C04631_UDP-N-acetyl-3-(1-carboxyvinyl)-D-glucosamine + C00080_H+ → C00006_NADP+ + C01050_UDP-N-acetylmuramate | cytoplasmic | - | Afer_1243_aferrooxidans | -
UDP-N-acetylmuramate + NAD+ => UDP-N-acetyl-3-(1-carboxyvinyl)-D-glucosamine + NADH + H+ | C01050_UDP-N-acetylmuramate + C00003_NAD+ → C00004_NADH + C04631_UDP-N-acetyl-3-(1-carboxyvinyl)-D-glucosamine + C00080_H+ | cytoplasmic | - | Afer_1243_aferrooxidans | -

Subsystem: Amino sugar and nucleotide sugar metabolism